A KEGG organism pathway
Organism: Desulfitobacterium hafniense Y51 (Prokaryotes > Bacteria > Clostridia > Desulfitobacterium)
The steps and any description are KEGG's general ones. This genome's genes are matched to them by orthology.

Reactions:
  UDP-glucose => UDP-glucuronate. UDP-glucose + H2O + 2 NAD+ <=> UDP-glucuronate + 2 NADH + 2 H+ (R00286, EC 1.1.1.22). Catalysed by UDPglucose 6-dehydrogenase: DSY2447.
  D-Glucuronolactone <=> D-Glucarate. D-Glucuronolactone + NAD+ + 2 H2O <=> D-Glucarate + NADH + H+ (R02957, EC 1.2.1.3). Catalysed by aldehyde dehydrogenase (NAD+): DSY1102.
  2,5-Dioxopentanoate <=> 2-Oxoglutarate. 2,5-Dioxopentanoate + NADP+ + H2O <=> 2-Oxoglutarate + NADPH + H+ (R00264, EC 1.2.1.3). Catalysed by aldehyde dehydrogenase (NAD+): DSY1102.

Name of this pathway: Ascorbate and aldarate metabolism - Desulfitobacterium hafniense Y51
KEGG pathway dsy00053
Class: Metabolism > Carbohydrate metabolism
